Streptococcus_criceti_MAG_01_testmultiplegenomes (TheMEMOLab/SalmonMicrobialGenomeAtlas_SMGA): Amino sugar and nucleotide sugar metabolism
Organism: Streptococcus criceti
8 reactions and 8 genes.
The model file names no subsystems; reactions are grouped by the subsystem or pathway that their identifiers have in BiGG, VMH, KEGG or MetaCyc, so a group may be only a fragment of its pathway.

1. chitobiose N acetylglucosaminohydrolase, EC 3.2.1.52
   H2O + N,N'-diacetylchitobiose -> 2 N-Acetyl-D-glucosamine  (cytosol)
   Genes: Streptococcus_criceti_MAG_01__testmultiplegenomes.RAST.CDS.1770

2. N Acetyl D glucosamine 6 phosphate amidohydrolase, EC 3.5.1.25
   H2O + N-Acetyl-D-glucosamine 6-phosphate <-> Acetate + D-Glucosamine 6-phosphate  (cytosol)
   Genes: Streptococcus_criceti_MAG_01__testmultiplegenomes.RAST.CDS.1680

3. D glucosamine 6 phosphate aminohydrolase ketol isomerizing, EC 3.5.99.6
   H2O + D-Glucosamine 6-phosphate -> Ammonium + D-Fructose 6-phosphate  (cytosol)
   Genes: Streptococcus_criceti_MAG_01__testmultiplegenomes.RAST.CDS.714

4. D Glucosamine 1 phosphate 1 6 phosphomutase, EC 5.4.2.10
   D-Glucosamine 1-phosphate <-> D-Glucosamine 6-phosphate  (cytosol)
   Genes: Streptococcus_criceti_MAG_01__testmultiplegenomes.RAST.CDS.2120

5. UDP N acetylmuramate NADP plus oxidoreductase, EC 1.1.1.158, 1.3.1.98
   NADP+ + UDP-N-acetylmuramate <-> H+ + NADPH + UDP-N-acetyl-3-O-(1-carboxyvinyl)-D-glucosamine  (cytosol)
   Genes: Streptococcus_criceti_MAG_01__testmultiplegenomes.RAST.CDS.263

6. Acetyl CoA D glucosamine 1 phosphate N acetyltransferase, EC 2.3.1.157
   Acetyl-CoA + D-Glucosamine 1-phosphate -> H+ + CoA + N-Acetyl-D-glucosamine 1-phosphate  (cytosol)
   Genes: Streptococcus_criceti_MAG_01__testmultiplegenomes.RAST.CDS.1819 and Streptococcus_criceti_MAG_01__testmultiplegenomes.RAST.CDS.1819

7. UTP N acetyl alpha D glucosamine 1 phosphate uridylyltransferase, EC 2.7.7.23
   UTP + N-Acetyl-D-glucosamine 1-phosphate -> Diphosphate + UDP-N-acetyl-D-glucosamine  (cytosol)
   Genes: Streptococcus_criceti_MAG_01__testmultiplegenomes.RAST.CDS.1819 and Streptococcus_criceti_MAG_01__testmultiplegenomes.RAST.CDS.1819

8. Phosphoenolpyruvate UDP N acetyl D glucosamine 1 carboxyvinyl transferase, EC 2.5.1.7
   Phosphoenolpyruvate + UDP-N-acetyl-D-glucosamine -> Phosphate + UDP-N-acetyl-3-O-(1-carboxyvinyl)-D-glucosamine  (cytosol)
   Genes: Streptococcus_criceti_MAG_01__testmultiplegenomes.RAST.CDS.1188 or Streptococcus_criceti_MAG_01__testmultiplegenomes.RAST.CDS.2380

Genes: Streptococcus_criceti_MAG_01__testmultiplegenomes.RAST.CDS.1770, Streptococcus_criceti_MAG_01__testmultiplegenomes.RAST.CDS.1819, Streptococcus_criceti_MAG_01__testmultiplegenomes.RAST.CDS.1188, Streptococcus_criceti_MAG_01__testmultiplegenomes.RAST.CDS.2380, Streptococcus_criceti_MAG_01__testmultiplegenomes.RAST.CDS.714, Streptococcus_criceti_MAG_01__testmultiplegenomes.RAST.CDS.1680, Streptococcus_criceti_MAG_01__testmultiplegenomes.RAST.CDS.2120, Streptococcus_criceti_MAG_01__testmultiplegenomes.RAST.CDS.263